pyruvate fermentation to isobutanol (engineered) in Edwardsiella ictaluri
Subsystem of Edwardsiella_ictaluri_Metacyc (JunGeng/Microbiota-D3), a genome-scale metabolic model of Edwardsiella ictaluri. It holds 4 reactions and 7 genes.

1. pyruvate:pyruvate acetaldehydetransferase (decarboxylating);alpha-acetolactate synthase;(S)-2-acetolactate synthase, EC 2.2.1.6
   H+ + 2 pyruvate -> (S)-2-acetolactate + CO2  (system)
   Genes: ilvG or ilvI or WP_107775190.1

2. (R)-2,3-dihydroxy-3-methylbutanoate isomeroreductase;(2R)-2,3-dihydroxy-3-methylbutanoate:NADP+ oxidoreductase (isomerizing), EC 1.1.1.86
   (S)-2-acetolactate + NADPH + H+ -> (2R)-2,3-dihydroxy-3-methylbutanoate + NADP+  (system)
   Genes: ilvC

3. 2,3-dihydroxy-isovalerate dehydratase;(R)-2,3-dihydroxy-3-methylbutanoate dehydratase, EC 4.2.1.9
   (2R)-2,3-dihydroxy-3-methylbutanoate -> 3-methyl-2-oxobutanoate + H2O  (system)
   Genes: ilvD

4. decarboxylase;2-oxoisovalerate carboxy-lyase;alpha-ketoisovalerate decarboxylase, EC 4.1.1.72
   3-methyl-2-oxobutanoate + H+ -> CO2 + isobutanal  (system)
   Genes: DB741_RS08085 or WP_115333702.1